One subsystem of SRR9205914.asm1 (Gibbons-Lab/2021_microbiome_course_data), a genome-scale metabolic model of an organism or community that the file does not name: 3 reactions and 5 genes.
The model file names no subsystems; reactions are grouped by the subsystem or pathway that their identifiers have in BiGG, VMH, KEGG or MetaCyc, so a group may be only a fragment of its pathway.

reaction | equation | compartment | EC | gene rule | PMID
2-oxoglutarate synthase (rev) | 2-Oxoglutarate + CoA + Oxidized ferredoxin -> H+ + CO2 + Reduced ferredoxin + Succinyl-CoA | cytosol | 1.2.7.3 | k141_21_261 and k141_21_262 | -
Pyruvate carboxylase | ATP + Bicarbonate + Pyruvate -> ADP + H+ + Oxaloacetate + Phosphate | cytosol | 6.4.1.1 | k141_21_39 | -
Pyruvate dehydrogenase (dihydrolipoamide dehydrogenase) reversible | Dihydrolipoamide + NAD+ -> H+ + Lipoamide + NADH | cytosol | 1.8.1.4 | k141_12_1 or k141_65_171 | -

Genes: k141_21_261, k141_21_262, k141_21_39, k141_12_1, k141_65_171

Subsystem: TCA cycle